# De Novo Triacylglycerol Biosynthesis TG(18:4(6Z,9Z,12Z,15Z)/20:4(8Z,11Z,14Z,17Z)/22:6(4Z,7Z,10Z,13Z,16Z,19Z)) (SMP0025887, PW026762)

Organism: Homo sapiens
Category: Metabolic

## Description
A triglyceride (TG, triacylglycerol, TAG, or triacylglyceride) is an ester derived from glycerol and three fatty acids. Triglycerides are the main constituents of body fat in humans and other animals, as well as vegetable fat. They are also present in the blood to enable the bidirectional transference of adipose fat and blood glucose from the liver, and are a major component of human skin oils. (Wikipedia) De novo biosynthesis of triglycerides is also known as the phosphatidic acid pathway, and it is mainly associated with the liver and adipose tissue. All membrane-localized enzymes are coloured dark green in the image. First, dihydroxyacetone phosphate (or glycerone phosphate) from glycolysis is used by the cytosolic enzyme glycerol-3-phosphate dehydrogenase [NAD(+)] to synthesize sn-glycerol 3-phosphate. Second, the mitochondrial outer membrane enzyme glycerol-3-phosphate acyltransferase esterifies an acyl-group to the sn-1 position of sn-glycerol 3-phosphate to form 1-acyl-sn-glycerol 3-phosphate (lysophosphatidic acid or LPA). The next three steps are localized to the endoplasmic reticulum membrane. The enzyme 1-acyl-sn-glycerol-3-phosphate acyltransferase converts LPA into phosphatidic acid (1,2-diacyl-sn-glycerol 3-phosphate) by esterifying an acyl-group to the sn-2 position of the glycerol backbone. Next, magnesium-dependent phosphatidate phosphatase catalyzes the conversion of phosphatidic acid into diacylglycerol. Last, the enzyme diacylglycerol O-acyltransferase synthesizes triacylglycerol from diacylglycerol and a fatty acyl-CoA.

## Reactions
1. NADH + Dihydroxyacetone phosphate + Hydrogen Ion => NAD + Glycerol 3-phosphate; catalyst: Glycerol-3-phosphate dehydrogenase [NAD(+)], cytoplasmic (GPD1)
2. Glycerol 3-phosphate + Stearidonoyl-CoA => Coenzyme A + LPA(18:4(6Z,9Z,12Z,15Z)/0:0); catalyst: Glycerol-3-phosphate acyltransferase 1, mitochondrial (GPAM)
3. LPA(18:4(6Z,9Z,12Z,15Z)/0:0) + Eicosatetraenoyl-CoA => Coenzyme A + PA(18:4(6Z,9Z,12Z,15Z)/20:4(8Z,11Z,14Z,17Z)); catalyst: 1-acyl-sn-glycerol-3-phosphate acyltransferase alpha (AGPAT1)
4. PA(18:4(6Z,9Z,12Z,15Z)/20:4(8Z,11Z,14Z,17Z)) + Water => DG(18:4(6Z,9Z,12Z,15Z)/20:4(8Z,11Z,14Z,17Z)/0:0) + Phosphate; catalyst: Phosphatidate phosphatase LPIN1 (LPIN1)
5. Docosahexaenoyl-CoA + DG(18:4(6Z,9Z,12Z,15Z)/20:4(8Z,11Z,14Z,17Z)/0:0) => Coenzyme A + TG(18:4(6Z,9Z,12Z,15Z)/20:4(8Z,11Z,14Z,17Z)/22:6(4Z,7Z,10Z,13Z,16Z,19Z)); catalyst: Diacylglycerol O-acyltransferase 1 (DGAT1)

## Linked pathways
Glycolysis via Dihydroxyacetone phosphate

## Proteins
Glycerol-3-phosphate acyltransferase 1, mitochondrial (GPAM, Q9HCL2); Glycerol-3-phosphate dehydrogenase [NAD(+)], cytoplasmic (GPD1, P21695); 1-acyl-sn-glycerol-3-phosphate acyltransferase alpha (AGPAT1, Q99943); Diacylglycerol O-acyltransferase 1 (DGAT1, O75907); Phosphatidate phosphatase LPIN1 (LPIN1, Q14693)

## Metabolites
Coenzyme A; DG(18:4(6Z,9Z,12Z,15Z)/20:4(8Z,11Z,14Z,17Z)/0:0); Dihydroxyacetone phosphate; Docosahexaenoyl-CoA; Eicosatetraenoyl-CoA; Glycerol 3-phosphate; Hydrogen Ion; LPA(18:4(6Z,9Z,12Z,15Z)/0:0); NAD; NADH; PA(18:4(6Z,9Z,12Z,15Z)/20:4(8Z,11Z,14Z,17Z)); Phosphate; Stearidonoyl-CoA; TG(18:4(6Z,9Z,12Z,15Z)/20:4(8Z,11Z,14Z,17Z)/22:6(4Z,7Z,10Z,13Z,16Z,19Z)); Water

## References
PMID 18238778, PMID 21873652, PMID 16214399, PMID 8944226, PMID 24549054, PMID 7772607, PMID 14702039, PMID 17974005